GCA_025148125.1 (dienerlab/2026_strain_course): factor 430 biosynthesis
Organism: an organism or community that the file does not name
3 reactions and 1 gene.

- 2 S-Adenosyl-L-methionine + UroporphyrinogenIII <=> H+ + 2 S-Adenosyl-homocysteine + Precorrin 2 in the cytosol. S-Adenosyl-L-methionine:uroporphyrin-III C-methyltransferase (EC 2.1.1.107), encoded by CP102267_1_1407. KEGG R03194; MetaNetX MNXR105137.
- S-Adenosyl-L-methionine + UroporphyrinogenIII <=> H+ + S-Adenosyl-homocysteine + Precorrin 1 in the cytosol. S-adenosyl-L-methionine:uroporphyrinogen-III C-methyltransferase (EC 2.1.1.107), encoded by CP102267_1_1407. KEGG R07237; MetaNetX MNXR110922.
- S-Adenosyl-L-methionine + Precorrin 1 <=> S-Adenosyl-homocysteine + Precorrin 2 in the cytosol. S-adenosyl-L-methionine:precorrin-1 C-methyltransferase (EC 2.1.1.107), encoded by CP102267_1_1407. KEGG R07238; MetaNetX MNXR110923.